230 (emmaatlls/git_repository_emma): Butanoate metabolism
Organism: an organism or community that the file does not name
11 reactions and 14 genes.
The model file names no subsystems; reactions are grouped by the subsystem or pathway that their identifiers have in BiGG, VMH, KEGG or MetaCyc, so a group may be only a fragment of its pathway.

- Acetaldehyde + Acetyl-CoA + H+ + NADH ⇌ S-acetoin + CoA + NAD+ in the cytosol. AAAN, encoded by OLAFBI_03521.
- (R)-3-Hydroxybutanoate + NAD+ ⇌ Acetoacetate + H+ + NADH in the cytosol. 3-HYDROXYBUTYRATE-DEHYDROGENASE-RXN (EC 1.1.1.30), encoded by OLAFBI_01304 or OLAFBI_02173. Rhea 20521, 20522; KEGG R01361; MetaNetX MNXR96232.
- Butanal + H+ + NADH ⇌ 1-Butanol + NAD+ in the cytosol. Butanol synthase (EC 1.1.1.-), encoded by OLAFBI_00936 or OLAFBI_01567 or OLAFBI_02515 or OLAFBI_02885. Rhea 33199, 33200; KEGG R03544; MetaNetX MNXR95728.
- Butanal + H+ + NADPH → 1-Butanol + NADP+ in the cytosol. Butanol synthase (NADPH) (EC 1.1.1.-, 1.1.1.1, 1.1.1.188, 1.1.1.2, 1.1.1.21), no gene assigned. KEGG R03545; MetaNetX MNXR95729.
- CO2 + H2O ⇌ H+ + Bicarbonate in the cytosol. HCO3 equilibration reaction (EC 4.2.1.1), encoded by OLAFBI_01655 or OLAFBI_01743 or OLAFBI_01744 (can also be spontaneous). Rhea 10748, 10749; KEGG R00132, R10092; MetaNetX MNXR100482.
- Crotonoyl-CoA + H+ + NADPH → Butanoyl-CoA + NADP+ in the cytosol. T2ECR, encoded by OLAFBI_02545.
- 4 H+ + Vinylacetyl-CoA ⇌ Crotonyl-CoA in the cytosol. VACOAI_2, no gene assigned.
- R Acetoin + NAD+ → Diacetyl + H+ + NADH in the cytosol. Acetoin dehydrogenase (EC 1.1.1.303), encoded by OLAFBI_01777 or OLAFBI_01918. Rhea 22900, 22901; KEGG R02855; MetaNetX MNXR95419.
- Diacetyl + NADH + H+ → R Acetoin + NAD+ in the cytosol. ACTD_1, encoded by OLAFBI_00591.
- R Acetoin + NADP+ → Diacetyl + H+ + NADPH in the cytosol. Acetoin dehydrogenase, encoded by OLAFBI_01777 or OLAFBI_01918. KEGG R02856; MetaNetX MNXR95421.
- Diacetyl + NADH + H+ → S-acetoin + NAD+ in the cytosol. SAOR, encoded by OLAFBI_00591.

Genes: OLAFBI_03521, OLAFBI_01777, OLAFBI_01918, OLAFBI_00591, OLAFBI_01304, OLAFBI_02173, OLAFBI_00936, OLAFBI_01567, OLAFBI_02515, OLAFBI_02885, OLAFBI_01655, OLAFBI_01743, OLAFBI_01744, OLAFBI_02545